Reactions with no subsystem in an organism or community that the file does not name
Subsystem of SRR9274601.asm1 (Gibbons-Lab/2021_microbiome_course_data), a genome-scale metabolic model of an organism or community that the file does not name. It holds 45 reactions and 33 genes.

- NADH + Phenylacetaldehyde <-> NAD+ + Phenylethyl alcohol in the cytosol. Aryl alcohol dehydrogenase, encoded by k141_64_112.
- 3'-Phosphoadenylylselenate + Reduced thioredoxin -> 2 H+ + Adenosine 3',5'-bisphosphate + Selenite + Oxidized thioredoxin in the cytosol. Phosphoadenylyl selenate reductase  thioredoxin, encoded by k141_173_34 or k141_43_96.
- 5-amino-1-(5-phospho-D-ribosyl)imidazole + S-Adenosyl-L-methionine -> 4-Amino-2-methyl-5-phosphomethylpyrimidine + Carbon monoxide + 5'-Deoxyadenosine + Formate + H+ + L-Methionine in the cytosol. Phosphomethylpyrimidine synthase, encoded by k141_151_99.
- 4-Amino-2-methyl-5-phosphomethylpyrimidine + ATP -> 2-Methyl-4-amino-5-hydroxymethylpyrimidine diphosphate + ADP + H+ in the cytosol. 4-amino-5-hydroxymethyl-2-methylpyrimidine 5-phosphotransferase (ATP), no gene assigned.
- 0.000223 10-Formyltetrahydrofolate + 0.513689 L-Alanine + 0.000223 S-Adenosyl-L-methionine + 0.295792 L-Arginine + 0.241055 L-Asparagine + 0.241055 L-Aspartate + 54.1248 ATP + 0.005205 Calcium + 0.005205 Chloride + 0.000576 CoA + 0.0001 Co2+ + 0.133508 CTP + 0.000709 Copper + 0.09158 L-Cysteine + 0.026166 DATP + 0.027017 DCTP + 0.027017 DGTP + 0.026166 DTTP + 0.000223 FAD + 0.006715 Fe2+ + 0.007808 Iron (Fe3+) + 0.26316 L-Glutamine + 0.26316 L-Glutamate + 0.612638 Glycine + 0.215096 GTP + 48.6015 H2O + 0.094738 L-Histidine + 0.290529 L-Isoleucine + 0.195193 Potassium + 0.450531 L-Leucine + 0.343161 L-Lysine + 0.153686 L-Methionine + 0.008675 Magnesium + 0.000223 5,10-Methylenetetrahydrofolate + 0.000691 Manganese + 0.0001 Menaquinol 8 + 0.001831 NAD+ + 0.000447 NADP+ + 0.185265 L-Phenylalanine + 0.221055 L-Proline + 0.000223 Pyridoxal 5'-phosphate + 0.000223 Riboflavin C17H20N4O6 + 0.215792 L-Serine + 0.004338 Sulfate + 0.000223 5,6,7,8-Tetrahydrofolate + 0.000223 Thiamine diphosphate + 0.253687 L-Threonine + 0.056843 L-Tryptophan + 0.137896 L-Tyrosine + 0.1 Undecaprenyl-diphospho-N-acetylmuramoyl-(N-acetylglucosamine)-L-ala-D-glu-meso-2,6-diaminopimeloyl-D-ala-D-ala + 0.144104 UTP + 0.423162 L-Valine + 0.000341 Zinc -> 53.95 ADP + 53.95 H+ + 53.9457 Phosphate + 0.773903 Diphosphate in the cytosol. Biomass reaction, no gene assigned.
- Ethanol + Pyrroloquinoline-quinone -> Acetaldehyde + Reduced pyrroloquinoline-quinone in the periplasm. Alcohol dehydrogenase  forward rxn  ethanol   acetaldehyde, no gene assigned.
- Chorismate + Ammonia -> Anthranilate + H2O + Pyruvate in the cytosol. Anthranilate synthase (NH3), encoded by k141_204_37 and k141_204_38.
- 2 H+ + Pyruvate + Thiamine diphosphate -> 2-(alpha-Hydroxyethyl)thiamine diphosphate + CO2 in the cytosol. Pyruvate acetaldehydetransferase (decarboxylating), encoded by k141_199_32 and k141_253_47.
- 2-(alpha-Hydroxyethyl)thiamine diphosphate + 2-Oxobutanoate -> (S)-2-Aceto-2-hydroxybutanoate + H+ + Thiamine diphosphate in the cytosol. 2-aceto-2-hydroxybutanoate synthase, encoded by k141_199_32 and k141_253_47.
- 2-(alpha-Hydroxyethyl)thiamine diphosphate <-> Acetaldehyde + Thiamine diphosphate in the cytosol. PDC, no gene assigned.
- 2-(alpha-Hydroxyethyl)thiamine diphosphate + Pyruvate -> (S)-2-Acetolactate + H+ + Thiamine diphosphate in the cytosol. Acetolactate synthase, encoded by k141_199_32 and k141_253_47.
- 2 H+ + NADH + Ammonia + Pyruvate -> L-Alanine + H2O + NAD+ in the cytosol. L-alanine dehydrogenase, encoded by k141_178_117.
- L-Aspartate + H2O + O2 -> Hydrogen peroxide + H+ + Ammonia + Oxaloacetate in the cytosol. L-aspartate oxidase (deaminating; oxaloacetate), encoded by k141_265_38.
- ATP + Ammonia + UTP -> ADP + CTP + H+ + Phosphate in the cytosol. CTP synthase (NH3), encoded by k141_151_21.
- N2-Formyl-N1-(5-phospho-D-ribosyl)glycinamide + 2 H+ + 5,6,7,8-Tetrahydrofolate -> N1-(5-Phospho-D-ribosyl)glycinamide + H2O + 5,10-Methenyltetrahydrofolate in the cytosol. FGFT, encoded by k141_162_14 or k141_277_27.
- Flavodoxin (oxidized) - obsolete + H+ + NADPH -> Flavodoxin (reduced) - obsolete + NADP+ in the cytosol. Flavodoxin reductase (NADPH) (EC 1.19.1.1), encoded by k141_127_129 or k141_204_52.
- D-Galactose <-> Alpha D galactose in the cytosol. Aldose 1 epimerase, encoded by k141_127_75.
- Alpha D galactose + ATP -> ADP + Alpha-D-Galactose 1-phosphate + H+ in the cytosol. Galactokinase, encoded by k141_127_77.
- ATP + L-Glutamate + Ammonia -> ADP + L-Glutamine + Phosphate in the cytosol. Glutamine synthetase, encoded by k141_117_49 or k141_204_27.
- ATP + L-Glutamate + TRNA (Glu) -> AMP + L-Glutamyl-tRNA(Glu) + Diphosphate in the cytosol. Glutamyl tRNA synthetase, encoded by k141_265_144.
- L-Histidinol + NAD+ -> 2 H+ + L-Histidinal + NADH in the cytosol. Histidinol dehydrogenase, encoded by k141_43_78.
- H2O + L-Histidinal + NAD+ -> H+ + L-Histidine + NADH in the cytosol. Histidinal dehydrogenase, encoded by k141_43_78.
- H2O + 4 Porphobilinogen -> 4 H+ + Hydroxymethylbilane + 4 Ammonia in the cytosol. Hydroxymethylbilane synthase, no gene assigned.
- 2-C-methyl-D-erythritol 2,4-cyclodiphosphate + 2 Reduced ferredoxin + H+ -> 2 Oxidized ferredoxin + 1-hydroxy-2-methyl-2-(E)-butenyl 4-diphosphate + H2O in the cytosol. 2C-methyl-D-erythritol 2,4 cyclodiphosphate dehydratase (FRDX), encoded by k141_103_19.
- Hydrogen peroxide + H+ + NADH -> 2 H2O + NAD+ in the cytosol. NADH peroxidase (EC 1.11.1.1), encoded by k141_255_104 or (k141_149_31 and k141_149_32).
- H+ + NADH + O2 -> Hydrogen peroxide + NAD+ in the cytosol. NADH oxidase (EC 1.6.3.1, 1.6.3.3), encoded by k141_255_104.
- H+ + O-Succinylbenzoyl-CoA -> 1,4-Dihydroxy-2-naphthoyl-CoA + H2O in the cytosol. Naphthoate synthase a, encoded by k141_174_14.
- 1,4-Dihydroxy-2-naphthoyl-CoA + H2O -> CoA + 1,4-Dihydroxy-2-naphthoate + H+ in the cytosol. Naphthoate synthase b, no gene assigned.
- NAD+ + O-Phospho-4-hydroxy-L-threonine -> 2-Amino-3-oxo-4-phosphonooxybutyrate + H+ + NADH in the cytosol. Pyrodoxine-5-phosphate synthase a, encoded by k141_102_26.
- 2-Amino-3-oxo-4-phosphonooxybutyrate + H+ -> 3-Amino-2-oxopropyl phosphate + CO2 in the cytosol. Pyrodoxine-5-phosphate synthase b, no gene assigned.
- 3-Amino-2-oxopropyl phosphate + 1-deoxy-D-xylulose 5-phosphate <-> 2 H2O + H+ + Pyridoxine 5'-phosphate + Phosphate in the cytosol. Pyrodoxine-5-phosphate synthase c, encoded by k141_284_107.
- Farnesyl diphosphate + 4 Isopentenyl diphosphate -> All-trans-Heptaprenyl diphosphate + 4 Diphosphate in the cytosol. Prenyl transferase, encoded by k141_183_18.
- C'-(3-Indolyl)-glycerol 3-phosphate -> Glyceraldehyde 3-phosphate + Indole in the cytosol. Tryptophan synthase, encoded by k141_204_36 and k141_204_42.
- Indole + L-Serine <-> H2O + L-Tryptophan in the cytosol. Tryptophan synthase, encoded by k141_204_36 and k141_204_42.
- Indolepyruvate + L-Phenylalanine <-> Phenylpyruvate + L-Tryptophan in the cytosol. Aromatic amino acid aminotransferase phenylalanine, encoded by k141_169_15.
- 4-Methyl-2-oxopentanoate + L-Phenylalanine <-> L-Leucine + Phenylpyruvate in the cytosol. Aromatic amino acid aminotransferase phenylalanine, encoded by k141_169_15.
- 4-Methyl-2-oxopentanoate + L-Tryptophan <-> Indolepyruvate + L-Leucine in the cytosol. Aromatic amino acid aminotransferase tryptophan, encoded by k141_169_15.
- (S)-3-Methyl-2-oxopentanoate + L-Tryptophan <-> L-Isoleucine + Indolepyruvate in the cytosol. Aromatic amino acid aminotransferase tryptophan, encoded by k141_169_15.
- (S)-3-Methyl-2-oxopentanoate + L-Phenylalanine <-> L-Isoleucine + Phenylpyruvate in the cytosol. Aromatic amino acid aminotransferase phenylalanine, encoded by k141_169_15.
- (S)-3-Methyl-2-oxopentanoate + L-Tyrosine <-> 3-(4-Hydroxyphenyl)pyruvate + L-Isoleucine in the cytosol. Aromatic amino acid aminotransferase tyrosine, encoded by k141_169_15.
- 4-Methyl-2-oxopentanoate + L-Tyrosine <-> 3-(4-Hydroxyphenyl)pyruvate + L-Leucine in the cytosol. Aromatic amino acid aminotransferase tyrosine, encoded by k141_169_15.
- Phenylpyruvate + L-Tyrosine <-> 3-(4-Hydroxyphenyl)pyruvate + L-Phenylalanine in the cytosol. Aromatic amino acid aminotransferase tyrosine, encoded by k141_169_15.
- Indolepyruvate + L-Tyrosine <-> 3-(4-Hydroxyphenyl)pyruvate + L-Tryptophan in the cytosol. Aromatic amino acid aminotransferase tyrosine, encoded by k141_169_15.
- Glyoxylate + 2 H+ + NADH + Ammonia -> Glycine + H2O + NAD+ in the cytosol. Glycine oxidoreductase (NADH), encoded by k141_178_117.
- Glycine + H2O + O2 -> Glyoxylate + Hydrogen peroxide + H+ + Ammonia in the cytosol. Glycine oxidase, encoded by k141_151_100.